Fatty acid activation (endoplasmic reticular) in Homo sapiens (part 3 of 7)
Subsystem of ecModel_batch (SysBioChalmers/EnzymeConstrained_humanModels), a genome-scale metabolic model of Homo sapiens. It holds 1094 reactions and 11 genes.

- 0.00023148 prot_Q5FVE4 [extracellular] + pmet_HMR_2962_REV [endoplasmic reticulum] -> (13Z)-octadecenoic acid [endoplasmic reticulum] + ATP [endoplasmic reticulum] + CoA [endoplasmic reticulum]. (reversible) (No4), encoded by ACSBG2.
- 0.00023148 prot_O14975 [extracellular] + pmet_HMR_2962_REV [endoplasmic reticulum] -> (13Z)-octadecenoic acid [endoplasmic reticulum] + ATP [endoplasmic reticulum] + CoA [endoplasmic reticulum]. (reversible) (No5), encoded by SLC27A2.
- 0.00023148 prot_P33121 [extracellular] + pmet_HMR_2962_REV [endoplasmic reticulum] -> (13Z)-octadecenoic acid [endoplasmic reticulum] + ATP [endoplasmic reticulum] + CoA [endoplasmic reticulum]. (reversible) (No6), encoded by ACSL1.
- 0.00023148 prot_Q9UKU0 [extracellular] + pmet_HMR_2962_REV [endoplasmic reticulum] -> (13Z)-octadecenoic acid [endoplasmic reticulum] + ATP [endoplasmic reticulum] + CoA [endoplasmic reticulum]. (reversible) (No7), encoded by ACSL6.
- 0.00023148 prot_Q9ULC5 [extracellular] + pmet_HMR_2962_REV [endoplasmic reticulum] -> (13Z)-octadecenoic acid [endoplasmic reticulum] + ATP [endoplasmic reticulum] + CoA [endoplasmic reticulum]. (reversible) (No8), encoded by ACSL5.
- 0.00023148 prot_A0A087WXM9 [extracellular] + pmet_HMR_2962_REV [endoplasmic reticulum] -> (13Z)-octadecenoic acid [endoplasmic reticulum] + ATP [endoplasmic reticulum] + CoA [endoplasmic reticulum]. (reversible) (No9), encoded by MEIKIN.
- 0.0095785 prot_Q96GR2 [extracellular] + pmet_HMR_2962 [endoplasmic reticulum] -> (13Z)-octadecenoyl-CoA [endoplasmic reticulum] + AMP [endoplasmic reticulum] + PPi [endoplasmic reticulum]. (No2), encoded by ACSBG1.
- 0.0095785 prot_O95573 [extracellular] + pmet_HMR_2962 [endoplasmic reticulum] -> (13Z)-octadecenoyl-CoA [endoplasmic reticulum] + AMP [endoplasmic reticulum] + PPi [endoplasmic reticulum]. (No3), encoded by ACSL3.
- 0.0095785 prot_Q5FVE4 [extracellular] + pmet_HMR_2962 [endoplasmic reticulum] -> (13Z)-octadecenoyl-CoA [endoplasmic reticulum] + AMP [endoplasmic reticulum] + PPi [endoplasmic reticulum]. (No4), encoded by ACSBG2.
- 0.0095785 prot_O14975 [extracellular] + pmet_HMR_2962 [endoplasmic reticulum] -> (13Z)-octadecenoyl-CoA [endoplasmic reticulum] + AMP [endoplasmic reticulum] + PPi [endoplasmic reticulum]. (No5), encoded by SLC27A2.
- 0.0095785 prot_P33121 [extracellular] + pmet_HMR_2962 [endoplasmic reticulum] -> (13Z)-octadecenoyl-CoA [endoplasmic reticulum] + AMP [endoplasmic reticulum] + PPi [endoplasmic reticulum]. (No6), encoded by ACSL1.
- 0.0095785 prot_Q9UKU0 [extracellular] + pmet_HMR_2962 [endoplasmic reticulum] -> (13Z)-octadecenoyl-CoA [endoplasmic reticulum] + AMP [endoplasmic reticulum] + PPi [endoplasmic reticulum]. (No7), encoded by ACSL6.
- 0.0095785 prot_Q9ULC5 [extracellular] + pmet_HMR_2962 [endoplasmic reticulum] -> (13Z)-octadecenoyl-CoA [endoplasmic reticulum] + AMP [endoplasmic reticulum] + PPi [endoplasmic reticulum]. (No8), encoded by ACSL5.
- 0.0095785 prot_A0A087WXM9 [extracellular] + pmet_HMR_2962 [endoplasmic reticulum] -> (13Z)-octadecenoyl-CoA [endoplasmic reticulum] + AMP [endoplasmic reticulum] + PPi [endoplasmic reticulum]. (No9), encoded by MEIKIN.
- AMP + cis-vaccenoyl-CoA + PPi -> pmet_HMR_2963 in the endoplasmic reticulum. (arm), encoded by ACSL4 or ACSBG1 or ACSL3 or ACSBG2 or SLC27A2 or ACSL1 or ACSL6 or ACSL5 or MEIKIN.
- 0.00023148 prot_O60488 [extracellular] + pmet_HMR_2963 [endoplasmic reticulum] -> ATP [endoplasmic reticulum] + cis-vaccenic acid [endoplasmic reticulum] + CoA [endoplasmic reticulum]. (No1), encoded by ACSL4.
- ATP + cis-vaccenic acid + CoA -> pmet_HMR_2963_REV in the endoplasmic reticulum. (reversible) (arm), encoded by ACSL4 or ACSBG1 or ACSL3 or ACSBG2 or SLC27A2 or ACSL1 or ACSL6 or ACSL5 or MEIKIN.
- 0.0095785 prot_O60488 [extracellular] + pmet_HMR_2963_REV [endoplasmic reticulum] -> AMP [endoplasmic reticulum] + cis-vaccenoyl-CoA [endoplasmic reticulum] + PPi [endoplasmic reticulum]. (reversible) (No1), encoded by ACSL4.
- 0.0095785 prot_Q96GR2 [extracellular] + pmet_HMR_2963_REV [endoplasmic reticulum] -> AMP [endoplasmic reticulum] + cis-vaccenoyl-CoA [endoplasmic reticulum] + PPi [endoplasmic reticulum]. (reversible) (No2), encoded by ACSBG1.
- 0.0095785 prot_O95573 [extracellular] + pmet_HMR_2963_REV [endoplasmic reticulum] -> AMP [endoplasmic reticulum] + cis-vaccenoyl-CoA [endoplasmic reticulum] + PPi [endoplasmic reticulum]. (reversible) (No3), encoded by ACSL3.
- 0.0095785 prot_Q5FVE4 [extracellular] + pmet_HMR_2963_REV [endoplasmic reticulum] -> AMP [endoplasmic reticulum] + cis-vaccenoyl-CoA [endoplasmic reticulum] + PPi [endoplasmic reticulum]. (reversible) (No4), encoded by ACSBG2.
- 0.0095785 prot_O14975 [extracellular] + pmet_HMR_2963_REV [endoplasmic reticulum] -> AMP [endoplasmic reticulum] + cis-vaccenoyl-CoA [endoplasmic reticulum] + PPi [endoplasmic reticulum]. (reversible) (No5), encoded by SLC27A2.
- 0.0095785 prot_P33121 [extracellular] + pmet_HMR_2963_REV [endoplasmic reticulum] -> AMP [endoplasmic reticulum] + cis-vaccenoyl-CoA [endoplasmic reticulum] + PPi [endoplasmic reticulum]. (reversible) (No6), encoded by ACSL1.
- 0.0095785 prot_Q9UKU0 [extracellular] + pmet_HMR_2963_REV [endoplasmic reticulum] -> AMP [endoplasmic reticulum] + cis-vaccenoyl-CoA [endoplasmic reticulum] + PPi [endoplasmic reticulum]. (reversible) (No7), encoded by ACSL6.
- 0.0095785 prot_Q9ULC5 [extracellular] + pmet_HMR_2963_REV [endoplasmic reticulum] -> AMP [endoplasmic reticulum] + cis-vaccenoyl-CoA [endoplasmic reticulum] + PPi [endoplasmic reticulum]. (reversible) (No8), encoded by ACSL5.
- 0.0095785 prot_A0A087WXM9 [extracellular] + pmet_HMR_2963_REV [endoplasmic reticulum] -> AMP [endoplasmic reticulum] + cis-vaccenoyl-CoA [endoplasmic reticulum] + PPi [endoplasmic reticulum]. (reversible) (No9), encoded by MEIKIN.
- 0.00023148 prot_Q96GR2 [extracellular] + pmet_HMR_2963 [endoplasmic reticulum] -> ATP [endoplasmic reticulum] + cis-vaccenic acid [endoplasmic reticulum] + CoA [endoplasmic reticulum]. (No2), encoded by ACSBG1.
- 0.00023148 prot_O95573 [extracellular] + pmet_HMR_2963 [endoplasmic reticulum] -> ATP [endoplasmic reticulum] + cis-vaccenic acid [endoplasmic reticulum] + CoA [endoplasmic reticulum]. (No3), encoded by ACSL3.
- 0.00023148 prot_Q5FVE4 [extracellular] + pmet_HMR_2963 [endoplasmic reticulum] -> ATP [endoplasmic reticulum] + cis-vaccenic acid [endoplasmic reticulum] + CoA [endoplasmic reticulum]. (No4), encoded by ACSBG2.
- 0.00023148 prot_O14975 [extracellular] + pmet_HMR_2963 [endoplasmic reticulum] -> ATP [endoplasmic reticulum] + cis-vaccenic acid [endoplasmic reticulum] + CoA [endoplasmic reticulum]. (No5), encoded by SLC27A2.
- 0.00023148 prot_P33121 [extracellular] + pmet_HMR_2963 [endoplasmic reticulum] -> ATP [endoplasmic reticulum] + cis-vaccenic acid [endoplasmic reticulum] + CoA [endoplasmic reticulum]. (No6), encoded by ACSL1.
- 0.00023148 prot_Q9UKU0 [extracellular] + pmet_HMR_2963 [endoplasmic reticulum] -> ATP [endoplasmic reticulum] + cis-vaccenic acid [endoplasmic reticulum] + CoA [endoplasmic reticulum]. (No7), encoded by ACSL6.
- 0.00023148 prot_Q9ULC5 [extracellular] + pmet_HMR_2963 [endoplasmic reticulum] -> ATP [endoplasmic reticulum] + cis-vaccenic acid [endoplasmic reticulum] + CoA [endoplasmic reticulum]. (No8), encoded by ACSL5.
- 0.00023148 prot_A0A087WXM9 [extracellular] + pmet_HMR_2963 [endoplasmic reticulum] -> ATP [endoplasmic reticulum] + cis-vaccenic acid [endoplasmic reticulum] + CoA [endoplasmic reticulum]. (No9), encoded by MEIKIN.
- (6Z,9Z)-octadecadienoic acid + ATP + CoA -> pmet_HMR_2964 in the endoplasmic reticulum. (arm), encoded by ACSL4 or ACSBG1 or ACSL3 or ACSBG2 or SLC27A2 or ACSL1 or ACSL6 or ACSL5 or MEIKIN.
- 0.0095785 prot_O60488 [extracellular] + pmet_HMR_2964 [endoplasmic reticulum] -> (6Z,9Z)-octadecadienoyl-CoA [endoplasmic reticulum] + AMP [endoplasmic reticulum] + PPi [endoplasmic reticulum]. (No1), encoded by ACSL4.
- (6Z,9Z)-octadecadienoyl-CoA + AMP + PPi -> pmet_HMR_2964_REV in the endoplasmic reticulum. (reversible) (arm), encoded by ACSL4 or ACSBG1 or ACSL3 or ACSBG2 or SLC27A2 or ACSL1 or ACSL6 or ACSL5 or MEIKIN.
- 0.00023148 prot_O60488 [extracellular] + pmet_HMR_2964_REV [endoplasmic reticulum] -> (6Z,9Z)-octadecadienoic acid [endoplasmic reticulum] + ATP [endoplasmic reticulum] + CoA [endoplasmic reticulum]. (reversible) (No1), encoded by ACSL4.
- 0.00023148 prot_Q96GR2 [extracellular] + pmet_HMR_2964_REV [endoplasmic reticulum] -> (6Z,9Z)-octadecadienoic acid [endoplasmic reticulum] + ATP [endoplasmic reticulum] + CoA [endoplasmic reticulum]. (reversible) (No2), encoded by ACSBG1.
- 0.00023148 prot_O95573 [extracellular] + pmet_HMR_2964_REV [endoplasmic reticulum] -> (6Z,9Z)-octadecadienoic acid [endoplasmic reticulum] + ATP [endoplasmic reticulum] + CoA [endoplasmic reticulum]. (reversible) (No3), encoded by ACSL3.
- 0.00023148 prot_Q5FVE4 [extracellular] + pmet_HMR_2964_REV [endoplasmic reticulum] -> (6Z,9Z)-octadecadienoic acid [endoplasmic reticulum] + ATP [endoplasmic reticulum] + CoA [endoplasmic reticulum]. (reversible) (No4), encoded by ACSBG2.
- 0.00023148 prot_O14975 [extracellular] + pmet_HMR_2964_REV [endoplasmic reticulum] -> (6Z,9Z)-octadecadienoic acid [endoplasmic reticulum] + ATP [endoplasmic reticulum] + CoA [endoplasmic reticulum]. (reversible) (No5), encoded by SLC27A2.
- 0.00023148 prot_P33121 [extracellular] + pmet_HMR_2964_REV [endoplasmic reticulum] -> (6Z,9Z)-octadecadienoic acid [endoplasmic reticulum] + ATP [endoplasmic reticulum] + CoA [endoplasmic reticulum]. (reversible) (No6), encoded by ACSL1.
- 0.00023148 prot_Q9UKU0 [extracellular] + pmet_HMR_2964_REV [endoplasmic reticulum] -> (6Z,9Z)-octadecadienoic acid [endoplasmic reticulum] + ATP [endoplasmic reticulum] + CoA [endoplasmic reticulum]. (reversible) (No7), encoded by ACSL6.
- 0.00023148 prot_Q9ULC5 [extracellular] + pmet_HMR_2964_REV [endoplasmic reticulum] -> (6Z,9Z)-octadecadienoic acid [endoplasmic reticulum] + ATP [endoplasmic reticulum] + CoA [endoplasmic reticulum]. (reversible) (No8), encoded by ACSL5.
- 0.00023148 prot_A0A087WXM9 [extracellular] + pmet_HMR_2964_REV [endoplasmic reticulum] -> (6Z,9Z)-octadecadienoic acid [endoplasmic reticulum] + ATP [endoplasmic reticulum] + CoA [endoplasmic reticulum]. (reversible) (No9), encoded by MEIKIN.
- 0.0095785 prot_Q96GR2 [extracellular] + pmet_HMR_2964 [endoplasmic reticulum] -> (6Z,9Z)-octadecadienoyl-CoA [endoplasmic reticulum] + AMP [endoplasmic reticulum] + PPi [endoplasmic reticulum]. (No2), encoded by ACSBG1.
- 0.0095785 prot_O95573 [extracellular] + pmet_HMR_2964 [endoplasmic reticulum] -> (6Z,9Z)-octadecadienoyl-CoA [endoplasmic reticulum] + AMP [endoplasmic reticulum] + PPi [endoplasmic reticulum]. (No3), encoded by ACSL3.
- 0.0095785 prot_Q5FVE4 [extracellular] + pmet_HMR_2964 [endoplasmic reticulum] -> (6Z,9Z)-octadecadienoyl-CoA [endoplasmic reticulum] + AMP [endoplasmic reticulum] + PPi [endoplasmic reticulum]. (No4), encoded by ACSBG2.
- 0.0095785 prot_O14975 [extracellular] + pmet_HMR_2964 [endoplasmic reticulum] -> (6Z,9Z)-octadecadienoyl-CoA [endoplasmic reticulum] + AMP [endoplasmic reticulum] + PPi [endoplasmic reticulum]. (No5), encoded by SLC27A2.
- 0.0095785 prot_P33121 [extracellular] + pmet_HMR_2964 [endoplasmic reticulum] -> (6Z,9Z)-octadecadienoyl-CoA [endoplasmic reticulum] + AMP [endoplasmic reticulum] + PPi [endoplasmic reticulum]. (No6), encoded by ACSL1.
- 0.0095785 prot_Q9UKU0 [extracellular] + pmet_HMR_2964 [endoplasmic reticulum] -> (6Z,9Z)-octadecadienoyl-CoA [endoplasmic reticulum] + AMP [endoplasmic reticulum] + PPi [endoplasmic reticulum]. (No7), encoded by ACSL6.
- 0.0095785 prot_Q9ULC5 [extracellular] + pmet_HMR_2964 [endoplasmic reticulum] -> (6Z,9Z)-octadecadienoyl-CoA [endoplasmic reticulum] + AMP [endoplasmic reticulum] + PPi [endoplasmic reticulum]. (No8), encoded by ACSL5.
- 0.0095785 prot_A0A087WXM9 [extracellular] + pmet_HMR_2964 [endoplasmic reticulum] -> (6Z,9Z)-octadecadienoyl-CoA [endoplasmic reticulum] + AMP [endoplasmic reticulum] + PPi [endoplasmic reticulum]. (No9), encoded by MEIKIN.
- AMP + nonadecanoyl-CoA + PPi -> pmet_HMR_2965 in the endoplasmic reticulum. (arm), encoded by ACSL4 or ACSBG1 or ACSL3 or ACSBG2 or SLC27A2 or ACSL1 or ACSL6 or ACSL5 or MEIKIN.
- 0.00023148 prot_O60488 [extracellular] + pmet_HMR_2965 [endoplasmic reticulum] -> ATP [endoplasmic reticulum] + CoA [endoplasmic reticulum] + nonadecylic acid [endoplasmic reticulum]. (No1), encoded by ACSL4.
- ATP + CoA + nonadecylic acid -> pmet_HMR_2965_REV in the endoplasmic reticulum. (reversible) (arm), encoded by ACSL4 or ACSBG1 or ACSL3 or ACSBG2 or SLC27A2 or ACSL1 or ACSL6 or ACSL5 or MEIKIN.
- 0.0095785 prot_O60488 [extracellular] + pmet_HMR_2965_REV [endoplasmic reticulum] -> AMP [endoplasmic reticulum] + nonadecanoyl-CoA [endoplasmic reticulum] + PPi [endoplasmic reticulum]. (reversible) (No1), encoded by ACSL4.
- 0.0095785 prot_Q96GR2 [extracellular] + pmet_HMR_2965_REV [endoplasmic reticulum] -> AMP [endoplasmic reticulum] + nonadecanoyl-CoA [endoplasmic reticulum] + PPi [endoplasmic reticulum]. (reversible) (No2), encoded by ACSBG1.
- 0.0095785 prot_O95573 [extracellular] + pmet_HMR_2965_REV [endoplasmic reticulum] -> AMP [endoplasmic reticulum] + nonadecanoyl-CoA [endoplasmic reticulum] + PPi [endoplasmic reticulum]. (reversible) (No3), encoded by ACSL3.
- 0.0095785 prot_Q5FVE4 [extracellular] + pmet_HMR_2965_REV [endoplasmic reticulum] -> AMP [endoplasmic reticulum] + nonadecanoyl-CoA [endoplasmic reticulum] + PPi [endoplasmic reticulum]. (reversible) (No4), encoded by ACSBG2.
- 0.0095785 prot_O14975 [extracellular] + pmet_HMR_2965_REV [endoplasmic reticulum] -> AMP [endoplasmic reticulum] + nonadecanoyl-CoA [endoplasmic reticulum] + PPi [endoplasmic reticulum]. (reversible) (No5), encoded by SLC27A2.
- 0.0095785 prot_P33121 [extracellular] + pmet_HMR_2965_REV [endoplasmic reticulum] -> AMP [endoplasmic reticulum] + nonadecanoyl-CoA [endoplasmic reticulum] + PPi [endoplasmic reticulum]. (reversible) (No6), encoded by ACSL1.
- 0.0095785 prot_Q9UKU0 [extracellular] + pmet_HMR_2965_REV [endoplasmic reticulum] -> AMP [endoplasmic reticulum] + nonadecanoyl-CoA [endoplasmic reticulum] + PPi [endoplasmic reticulum]. (reversible) (No7), encoded by ACSL6.
- 0.0095785 prot_Q9ULC5 [extracellular] + pmet_HMR_2965_REV [endoplasmic reticulum] -> AMP [endoplasmic reticulum] + nonadecanoyl-CoA [endoplasmic reticulum] + PPi [endoplasmic reticulum]. (reversible) (No8), encoded by ACSL5.
- 0.0095785 prot_A0A087WXM9 [extracellular] + pmet_HMR_2965_REV [endoplasmic reticulum] -> AMP [endoplasmic reticulum] + nonadecanoyl-CoA [endoplasmic reticulum] + PPi [endoplasmic reticulum]. (reversible) (No9), encoded by MEIKIN.
- 0.00023148 prot_Q96GR2 [extracellular] + pmet_HMR_2965 [endoplasmic reticulum] -> ATP [endoplasmic reticulum] + CoA [endoplasmic reticulum] + nonadecylic acid [endoplasmic reticulum]. (No2), encoded by ACSBG1.
- 0.00023148 prot_O95573 [extracellular] + pmet_HMR_2965 [endoplasmic reticulum] -> ATP [endoplasmic reticulum] + CoA [endoplasmic reticulum] + nonadecylic acid [endoplasmic reticulum]. (No3), encoded by ACSL3.
- 0.00023148 prot_Q5FVE4 [extracellular] + pmet_HMR_2965 [endoplasmic reticulum] -> ATP [endoplasmic reticulum] + CoA [endoplasmic reticulum] + nonadecylic acid [endoplasmic reticulum]. (No4), encoded by ACSBG2.
- 0.00023148 prot_O14975 [extracellular] + pmet_HMR_2965 [endoplasmic reticulum] -> ATP [endoplasmic reticulum] + CoA [endoplasmic reticulum] + nonadecylic acid [endoplasmic reticulum]. (No5), encoded by SLC27A2.
- 0.00023148 prot_P33121 [extracellular] + pmet_HMR_2965 [endoplasmic reticulum] -> ATP [endoplasmic reticulum] + CoA [endoplasmic reticulum] + nonadecylic acid [endoplasmic reticulum]. (No6), encoded by ACSL1.
- 0.00023148 prot_Q9UKU0 [extracellular] + pmet_HMR_2965 [endoplasmic reticulum] -> ATP [endoplasmic reticulum] + CoA [endoplasmic reticulum] + nonadecylic acid [endoplasmic reticulum]. (No7), encoded by ACSL6.
- 0.00023148 prot_Q9ULC5 [extracellular] + pmet_HMR_2965 [endoplasmic reticulum] -> ATP [endoplasmic reticulum] + CoA [endoplasmic reticulum] + nonadecylic acid [endoplasmic reticulum]. (No8), encoded by ACSL5.
- 0.00023148 prot_A0A087WXM9 [extracellular] + pmet_HMR_2965 [endoplasmic reticulum] -> ATP [endoplasmic reticulum] + CoA [endoplasmic reticulum] + nonadecylic acid [endoplasmic reticulum]. (No9), encoded by MEIKIN.
- AMP + eicosanoyl-CoA + PPi -> pmet_HMR_2966 in the endoplasmic reticulum. (arm), encoded by ACSL4 or ACSBG1 or ACSL3 or ACSBG2 or SLC27A2 or ACSL1 or ACSL6 or ACSL5 or MEIKIN.
- 0.00023148 prot_O60488 [extracellular] + pmet_HMR_2966 [endoplasmic reticulum] -> ATP [endoplasmic reticulum] + CoA [endoplasmic reticulum] + eicosanoate [endoplasmic reticulum]. (No1), encoded by ACSL4.
- ATP + CoA + eicosanoate -> pmet_HMR_2966_REV in the endoplasmic reticulum. (reversible) (arm), encoded by ACSL4 or ACSBG1 or ACSL3 or ACSBG2 or SLC27A2 or ACSL1 or ACSL6 or ACSL5 or MEIKIN.
- 0.0095785 prot_O60488 [extracellular] + pmet_HMR_2966_REV [endoplasmic reticulum] -> AMP [endoplasmic reticulum] + eicosanoyl-CoA [endoplasmic reticulum] + PPi [endoplasmic reticulum]. (reversible) (No1), encoded by ACSL4.
- 0.0095785 prot_Q96GR2 [extracellular] + pmet_HMR_2966_REV [endoplasmic reticulum] -> AMP [endoplasmic reticulum] + eicosanoyl-CoA [endoplasmic reticulum] + PPi [endoplasmic reticulum]. (reversible) (No2), encoded by ACSBG1.
- 0.0095785 prot_O95573 [extracellular] + pmet_HMR_2966_REV [endoplasmic reticulum] -> AMP [endoplasmic reticulum] + eicosanoyl-CoA [endoplasmic reticulum] + PPi [endoplasmic reticulum]. (reversible) (No3), encoded by ACSL3.
- 0.0095785 prot_Q5FVE4 [extracellular] + pmet_HMR_2966_REV [endoplasmic reticulum] -> AMP [endoplasmic reticulum] + eicosanoyl-CoA [endoplasmic reticulum] + PPi [endoplasmic reticulum]. (reversible) (No4), encoded by ACSBG2.
- 0.0095785 prot_O14975 [extracellular] + pmet_HMR_2966_REV [endoplasmic reticulum] -> AMP [endoplasmic reticulum] + eicosanoyl-CoA [endoplasmic reticulum] + PPi [endoplasmic reticulum]. (reversible) (No5), encoded by SLC27A2.
- 0.0095785 prot_P33121 [extracellular] + pmet_HMR_2966_REV [endoplasmic reticulum] -> AMP [endoplasmic reticulum] + eicosanoyl-CoA [endoplasmic reticulum] + PPi [endoplasmic reticulum]. (reversible) (No6), encoded by ACSL1.
- 0.0095785 prot_Q9UKU0 [extracellular] + pmet_HMR_2966_REV [endoplasmic reticulum] -> AMP [endoplasmic reticulum] + eicosanoyl-CoA [endoplasmic reticulum] + PPi [endoplasmic reticulum]. (reversible) (No7), encoded by ACSL6.
- 0.0095785 prot_Q9ULC5 [extracellular] + pmet_HMR_2966_REV [endoplasmic reticulum] -> AMP [endoplasmic reticulum] + eicosanoyl-CoA [endoplasmic reticulum] + PPi [endoplasmic reticulum]. (reversible) (No8), encoded by ACSL5.
- 0.0095785 prot_A0A087WXM9 [extracellular] + pmet_HMR_2966_REV [endoplasmic reticulum] -> AMP [endoplasmic reticulum] + eicosanoyl-CoA [endoplasmic reticulum] + PPi [endoplasmic reticulum]. (reversible) (No9), encoded by MEIKIN.
- 0.00023148 prot_Q96GR2 [extracellular] + pmet_HMR_2966 [endoplasmic reticulum] -> ATP [endoplasmic reticulum] + CoA [endoplasmic reticulum] + eicosanoate [endoplasmic reticulum]. (No2), encoded by ACSBG1.
- 0.00023148 prot_O95573 [extracellular] + pmet_HMR_2966 [endoplasmic reticulum] -> ATP [endoplasmic reticulum] + CoA [endoplasmic reticulum] + eicosanoate [endoplasmic reticulum]. (No3), encoded by ACSL3.
- 0.00023148 prot_Q5FVE4 [extracellular] + pmet_HMR_2966 [endoplasmic reticulum] -> ATP [endoplasmic reticulum] + CoA [endoplasmic reticulum] + eicosanoate [endoplasmic reticulum]. (No4), encoded by ACSBG2.
- 0.00023148 prot_O14975 [extracellular] + pmet_HMR_2966 [endoplasmic reticulum] -> ATP [endoplasmic reticulum] + CoA [endoplasmic reticulum] + eicosanoate [endoplasmic reticulum]. (No5), encoded by SLC27A2.
- 0.00023148 prot_P33121 [extracellular] + pmet_HMR_2966 [endoplasmic reticulum] -> ATP [endoplasmic reticulum] + CoA [endoplasmic reticulum] + eicosanoate [endoplasmic reticulum]. (No6), encoded by ACSL1.
- 0.00023148 prot_Q9UKU0 [extracellular] + pmet_HMR_2966 [endoplasmic reticulum] -> ATP [endoplasmic reticulum] + CoA [endoplasmic reticulum] + eicosanoate [endoplasmic reticulum]. (No7), encoded by ACSL6.
- 0.00023148 prot_Q9ULC5 [extracellular] + pmet_HMR_2966 [endoplasmic reticulum] -> ATP [endoplasmic reticulum] + CoA [endoplasmic reticulum] + eicosanoate [endoplasmic reticulum]. (No8), encoded by ACSL5.
- 0.00023148 prot_A0A087WXM9 [extracellular] + pmet_HMR_2966 [endoplasmic reticulum] -> ATP [endoplasmic reticulum] + CoA [endoplasmic reticulum] + eicosanoate [endoplasmic reticulum]. (No9), encoded by MEIKIN.
- (11Z)-eicosenoyl-CoA + AMP + PPi -> pmet_HMR_2967 in the endoplasmic reticulum. (arm), encoded by ACSL4 or ACSBG1 or ACSL3 or ACSBG2 or SLC27A2 or ACSL1 or ACSL6 or ACSL5 or MEIKIN.
- 0.00023148 prot_O60488 [extracellular] + pmet_HMR_2967 [endoplasmic reticulum] -> ATP [endoplasmic reticulum] + cis-gondoic acid [endoplasmic reticulum] + CoA [endoplasmic reticulum]. (No1), encoded by ACSL4.
- ATP + cis-gondoic acid + CoA -> pmet_HMR_2967_REV in the endoplasmic reticulum. (reversible) (arm), encoded by ACSL4 or ACSBG1 or ACSL3 or ACSBG2 or SLC27A2 or ACSL1 or ACSL6 or ACSL5 or MEIKIN.
- 0.0095785 prot_O60488 [extracellular] + pmet_HMR_2967_REV [endoplasmic reticulum] -> (11Z)-eicosenoyl-CoA [endoplasmic reticulum] + AMP [endoplasmic reticulum] + PPi [endoplasmic reticulum]. (reversible) (No1), encoded by ACSL4.
- 0.0095785 prot_Q96GR2 [extracellular] + pmet_HMR_2967_REV [endoplasmic reticulum] -> (11Z)-eicosenoyl-CoA [endoplasmic reticulum] + AMP [endoplasmic reticulum] + PPi [endoplasmic reticulum]. (reversible) (No2), encoded by ACSBG1.
- 0.0095785 prot_O95573 [extracellular] + pmet_HMR_2967_REV [endoplasmic reticulum] -> (11Z)-eicosenoyl-CoA [endoplasmic reticulum] + AMP [endoplasmic reticulum] + PPi [endoplasmic reticulum]. (reversible) (No3), encoded by ACSL3.
- 0.0095785 prot_Q5FVE4 [extracellular] + pmet_HMR_2967_REV [endoplasmic reticulum] -> (11Z)-eicosenoyl-CoA [endoplasmic reticulum] + AMP [endoplasmic reticulum] + PPi [endoplasmic reticulum]. (reversible) (No4), encoded by ACSBG2.
- 0.0095785 prot_O14975 [extracellular] + pmet_HMR_2967_REV [endoplasmic reticulum] -> (11Z)-eicosenoyl-CoA [endoplasmic reticulum] + AMP [endoplasmic reticulum] + PPi [endoplasmic reticulum]. (reversible) (No5), encoded by SLC27A2.
- 0.0095785 prot_P33121 [extracellular] + pmet_HMR_2967_REV [endoplasmic reticulum] -> (11Z)-eicosenoyl-CoA [endoplasmic reticulum] + AMP [endoplasmic reticulum] + PPi [endoplasmic reticulum]. (reversible) (No6), encoded by ACSL1.
- 0.0095785 prot_Q9UKU0 [extracellular] + pmet_HMR_2967_REV [endoplasmic reticulum] -> (11Z)-eicosenoyl-CoA [endoplasmic reticulum] + AMP [endoplasmic reticulum] + PPi [endoplasmic reticulum]. (reversible) (No7), encoded by ACSL6.
- 0.0095785 prot_Q9ULC5 [extracellular] + pmet_HMR_2967_REV [endoplasmic reticulum] -> (11Z)-eicosenoyl-CoA [endoplasmic reticulum] + AMP [endoplasmic reticulum] + PPi [endoplasmic reticulum]. (reversible) (No8), encoded by ACSL5.
- 0.0095785 prot_A0A087WXM9 [extracellular] + pmet_HMR_2967_REV [endoplasmic reticulum] -> (11Z)-eicosenoyl-CoA [endoplasmic reticulum] + AMP [endoplasmic reticulum] + PPi [endoplasmic reticulum]. (reversible) (No9), encoded by MEIKIN.
- 0.00023148 prot_Q96GR2 [extracellular] + pmet_HMR_2967 [endoplasmic reticulum] -> ATP [endoplasmic reticulum] + cis-gondoic acid [endoplasmic reticulum] + CoA [endoplasmic reticulum]. (No2), encoded by ACSBG1.
- 0.00023148 prot_O95573 [extracellular] + pmet_HMR_2967 [endoplasmic reticulum] -> ATP [endoplasmic reticulum] + cis-gondoic acid [endoplasmic reticulum] + CoA [endoplasmic reticulum]. (No3), encoded by ACSL3.
- 0.00023148 prot_Q5FVE4 [extracellular] + pmet_HMR_2967 [endoplasmic reticulum] -> ATP [endoplasmic reticulum] + cis-gondoic acid [endoplasmic reticulum] + CoA [endoplasmic reticulum]. (No4), encoded by ACSBG2.
- 0.00023148 prot_O14975 [extracellular] + pmet_HMR_2967 [endoplasmic reticulum] -> ATP [endoplasmic reticulum] + cis-gondoic acid [endoplasmic reticulum] + CoA [endoplasmic reticulum]. (No5), encoded by SLC27A2.
- 0.00023148 prot_P33121 [extracellular] + pmet_HMR_2967 [endoplasmic reticulum] -> ATP [endoplasmic reticulum] + cis-gondoic acid [endoplasmic reticulum] + CoA [endoplasmic reticulum]. (No6), encoded by ACSL1.
- 0.00023148 prot_Q9UKU0 [extracellular] + pmet_HMR_2967 [endoplasmic reticulum] -> ATP [endoplasmic reticulum] + cis-gondoic acid [endoplasmic reticulum] + CoA [endoplasmic reticulum]. (No7), encoded by ACSL6.
- 0.00023148 prot_Q9ULC5 [extracellular] + pmet_HMR_2967 [endoplasmic reticulum] -> ATP [endoplasmic reticulum] + cis-gondoic acid [endoplasmic reticulum] + CoA [endoplasmic reticulum]. (No8), encoded by ACSL5.
- 0.00023148 prot_A0A087WXM9 [extracellular] + pmet_HMR_2967 [endoplasmic reticulum] -> ATP [endoplasmic reticulum] + cis-gondoic acid [endoplasmic reticulum] + CoA [endoplasmic reticulum]. (No9), encoded by MEIKIN.
- (13Z)-eicosenoic acid + ATP + CoA -> pmet_HMR_2968 in the endoplasmic reticulum. (arm), encoded by ACSL4 or ACSBG1 or ACSL3 or ACSBG2 or SLC27A2 or ACSL1 or ACSL6 or ACSL5 or MEIKIN.
- 0.0095785 prot_O60488 [extracellular] + pmet_HMR_2968 [endoplasmic reticulum] -> (13Z)-eicosenoyl-CoA [endoplasmic reticulum] + AMP [endoplasmic reticulum] + PPi [endoplasmic reticulum]. (No1), encoded by ACSL4.
- (13Z)-eicosenoyl-CoA + AMP + PPi -> pmet_HMR_2968_REV in the endoplasmic reticulum. (reversible) (arm), encoded by ACSL4 or ACSBG1 or ACSL3 or ACSBG2 or SLC27A2 or ACSL1 or ACSL6 or ACSL5 or MEIKIN.
- 0.00023148 prot_O60488 [extracellular] + pmet_HMR_2968_REV [endoplasmic reticulum] -> (13Z)-eicosenoic acid [endoplasmic reticulum] + ATP [endoplasmic reticulum] + CoA [endoplasmic reticulum]. (reversible) (No1), encoded by ACSL4.
- 0.00023148 prot_Q96GR2 [extracellular] + pmet_HMR_2968_REV [endoplasmic reticulum] -> (13Z)-eicosenoic acid [endoplasmic reticulum] + ATP [endoplasmic reticulum] + CoA [endoplasmic reticulum]. (reversible) (No2), encoded by ACSBG1.
- 0.00023148 prot_O95573 [extracellular] + pmet_HMR_2968_REV [endoplasmic reticulum] -> (13Z)-eicosenoic acid [endoplasmic reticulum] + ATP [endoplasmic reticulum] + CoA [endoplasmic reticulum]. (reversible) (No3), encoded by ACSL3.
- 0.00023148 prot_Q5FVE4 [extracellular] + pmet_HMR_2968_REV [endoplasmic reticulum] -> (13Z)-eicosenoic acid [endoplasmic reticulum] + ATP [endoplasmic reticulum] + CoA [endoplasmic reticulum]. (reversible) (No4), encoded by ACSBG2.
- 0.00023148 prot_O14975 [extracellular] + pmet_HMR_2968_REV [endoplasmic reticulum] -> (13Z)-eicosenoic acid [endoplasmic reticulum] + ATP [endoplasmic reticulum] + CoA [endoplasmic reticulum]. (reversible) (No5), encoded by SLC27A2.
- 0.00023148 prot_P33121 [extracellular] + pmet_HMR_2968_REV [endoplasmic reticulum] -> (13Z)-eicosenoic acid [endoplasmic reticulum] + ATP [endoplasmic reticulum] + CoA [endoplasmic reticulum]. (reversible) (No6), encoded by ACSL1.
- 0.00023148 prot_Q9UKU0 [extracellular] + pmet_HMR_2968_REV [endoplasmic reticulum] -> (13Z)-eicosenoic acid [endoplasmic reticulum] + ATP [endoplasmic reticulum] + CoA [endoplasmic reticulum]. (reversible) (No7), encoded by ACSL6.
- 0.00023148 prot_Q9ULC5 [extracellular] + pmet_HMR_2968_REV [endoplasmic reticulum] -> (13Z)-eicosenoic acid [endoplasmic reticulum] + ATP [endoplasmic reticulum] + CoA [endoplasmic reticulum]. (reversible) (No8), encoded by ACSL5.
- 0.00023148 prot_A0A087WXM9 [extracellular] + pmet_HMR_2968_REV [endoplasmic reticulum] -> (13Z)-eicosenoic acid [endoplasmic reticulum] + ATP [endoplasmic reticulum] + CoA [endoplasmic reticulum]. (reversible) (No9), encoded by MEIKIN.
- 0.0095785 prot_Q96GR2 [extracellular] + pmet_HMR_2968 [endoplasmic reticulum] -> (13Z)-eicosenoyl-CoA [endoplasmic reticulum] + AMP [endoplasmic reticulum] + PPi [endoplasmic reticulum]. (No2), encoded by ACSBG1.
- 0.0095785 prot_O95573 [extracellular] + pmet_HMR_2968 [endoplasmic reticulum] -> (13Z)-eicosenoyl-CoA [endoplasmic reticulum] + AMP [endoplasmic reticulum] + PPi [endoplasmic reticulum]. (No3), encoded by ACSL3.
- 0.0095785 prot_Q5FVE4 [extracellular] + pmet_HMR_2968 [endoplasmic reticulum] -> (13Z)-eicosenoyl-CoA [endoplasmic reticulum] + AMP [endoplasmic reticulum] + PPi [endoplasmic reticulum]. (No4), encoded by ACSBG2.
- 0.0095785 prot_O14975 [extracellular] + pmet_HMR_2968 [endoplasmic reticulum] -> (13Z)-eicosenoyl-CoA [endoplasmic reticulum] + AMP [endoplasmic reticulum] + PPi [endoplasmic reticulum]. (No5), encoded by SLC27A2.
- 0.0095785 prot_P33121 [extracellular] + pmet_HMR_2968 [endoplasmic reticulum] -> (13Z)-eicosenoyl-CoA [endoplasmic reticulum] + AMP [endoplasmic reticulum] + PPi [endoplasmic reticulum]. (No6), encoded by ACSL1.
- 0.0095785 prot_Q9UKU0 [extracellular] + pmet_HMR_2968 [endoplasmic reticulum] -> (13Z)-eicosenoyl-CoA [endoplasmic reticulum] + AMP [endoplasmic reticulum] + PPi [endoplasmic reticulum]. (No7), encoded by ACSL6.
- 0.0095785 prot_Q9ULC5 [extracellular] + pmet_HMR_2968 [endoplasmic reticulum] -> (13Z)-eicosenoyl-CoA [endoplasmic reticulum] + AMP [endoplasmic reticulum] + PPi [endoplasmic reticulum]. (No8), encoded by ACSL5.
- 0.0095785 prot_A0A087WXM9 [extracellular] + pmet_HMR_2968 [endoplasmic reticulum] -> (13Z)-eicosenoyl-CoA [endoplasmic reticulum] + AMP [endoplasmic reticulum] + PPi [endoplasmic reticulum]. (No9), encoded by MEIKIN.
- 9-eicosenoic acid + ATP + CoA -> pmet_HMR_2969 in the endoplasmic reticulum. (arm), encoded by ACSL4 or ACSBG1 or ACSL3 or ACSBG2 or SLC27A2 or ACSL1 or ACSL6 or ACSL5 or MEIKIN.
- 0.0095785 prot_O60488 [extracellular] + pmet_HMR_2969 [endoplasmic reticulum] -> 9-eicosenoyl-CoA [endoplasmic reticulum] + AMP [endoplasmic reticulum] + PPi [endoplasmic reticulum]. (No1), encoded by ACSL4.
- 9-eicosenoyl-CoA + AMP + PPi -> pmet_HMR_2969_REV in the endoplasmic reticulum. (reversible) (arm), encoded by ACSL4 or ACSBG1 or ACSL3 or ACSBG2 or SLC27A2 or ACSL1 or ACSL6 or ACSL5 or MEIKIN.
- 0.00023148 prot_O60488 [extracellular] + pmet_HMR_2969_REV [endoplasmic reticulum] -> 9-eicosenoic acid [endoplasmic reticulum] + ATP [endoplasmic reticulum] + CoA [endoplasmic reticulum]. (reversible) (No1), encoded by ACSL4.
- 0.00023148 prot_Q96GR2 [extracellular] + pmet_HMR_2969_REV [endoplasmic reticulum] -> 9-eicosenoic acid [endoplasmic reticulum] + ATP [endoplasmic reticulum] + CoA [endoplasmic reticulum]. (reversible) (No2), encoded by ACSBG1.
- 0.00023148 prot_O95573 [extracellular] + pmet_HMR_2969_REV [endoplasmic reticulum] -> 9-eicosenoic acid [endoplasmic reticulum] + ATP [endoplasmic reticulum] + CoA [endoplasmic reticulum]. (reversible) (No3), encoded by ACSL3.
- 0.00023148 prot_Q5FVE4 [extracellular] + pmet_HMR_2969_REV [endoplasmic reticulum] -> 9-eicosenoic acid [endoplasmic reticulum] + ATP [endoplasmic reticulum] + CoA [endoplasmic reticulum]. (reversible) (No4), encoded by ACSBG2.
- 0.00023148 prot_O14975 [extracellular] + pmet_HMR_2969_REV [endoplasmic reticulum] -> 9-eicosenoic acid [endoplasmic reticulum] + ATP [endoplasmic reticulum] + CoA [endoplasmic reticulum]. (reversible) (No5), encoded by SLC27A2.
- 0.00023148 prot_P33121 [extracellular] + pmet_HMR_2969_REV [endoplasmic reticulum] -> 9-eicosenoic acid [endoplasmic reticulum] + ATP [endoplasmic reticulum] + CoA [endoplasmic reticulum]. (reversible) (No6), encoded by ACSL1.
- 0.00023148 prot_Q9UKU0 [extracellular] + pmet_HMR_2969_REV [endoplasmic reticulum] -> 9-eicosenoic acid [endoplasmic reticulum] + ATP [endoplasmic reticulum] + CoA [endoplasmic reticulum]. (reversible) (No7), encoded by ACSL6.
- 0.00023148 prot_Q9ULC5 [extracellular] + pmet_HMR_2969_REV [endoplasmic reticulum] -> 9-eicosenoic acid [endoplasmic reticulum] + ATP [endoplasmic reticulum] + CoA [endoplasmic reticulum]. (reversible) (No8), encoded by ACSL5.
- 0.00023148 prot_A0A087WXM9 [extracellular] + pmet_HMR_2969_REV [endoplasmic reticulum] -> 9-eicosenoic acid [endoplasmic reticulum] + ATP [endoplasmic reticulum] + CoA [endoplasmic reticulum]. (reversible) (No9), encoded by MEIKIN.
- 0.0095785 prot_Q96GR2 [extracellular] + pmet_HMR_2969 [endoplasmic reticulum] -> 9-eicosenoyl-CoA [endoplasmic reticulum] + AMP [endoplasmic reticulum] + PPi [endoplasmic reticulum]. (No2), encoded by ACSBG1.
- 0.0095785 prot_O95573 [extracellular] + pmet_HMR_2969 [endoplasmic reticulum] -> 9-eicosenoyl-CoA [endoplasmic reticulum] + AMP [endoplasmic reticulum] + PPi [endoplasmic reticulum]. (No3), encoded by ACSL3.
- 0.0095785 prot_Q5FVE4 [extracellular] + pmet_HMR_2969 [endoplasmic reticulum] -> 9-eicosenoyl-CoA [endoplasmic reticulum] + AMP [endoplasmic reticulum] + PPi [endoplasmic reticulum]. (No4), encoded by ACSBG2.
- 0.0095785 prot_O14975 [extracellular] + pmet_HMR_2969 [endoplasmic reticulum] -> 9-eicosenoyl-CoA [endoplasmic reticulum] + AMP [endoplasmic reticulum] + PPi [endoplasmic reticulum]. (No5), encoded by SLC27A2.
- 0.0095785 prot_P33121 [extracellular] + pmet_HMR_2969 [endoplasmic reticulum] -> 9-eicosenoyl-CoA [endoplasmic reticulum] + AMP [endoplasmic reticulum] + PPi [endoplasmic reticulum]. (No6), encoded by ACSL1.
- 0.0095785 prot_Q9UKU0 [extracellular] + pmet_HMR_2969 [endoplasmic reticulum] -> 9-eicosenoyl-CoA [endoplasmic reticulum] + AMP [endoplasmic reticulum] + PPi [endoplasmic reticulum]. (No7), encoded by ACSL6.
- 0.0095785 prot_Q9ULC5 [extracellular] + pmet_HMR_2969 [endoplasmic reticulum] -> 9-eicosenoyl-CoA [endoplasmic reticulum] + AMP [endoplasmic reticulum] + PPi [endoplasmic reticulum]. (No8), encoded by ACSL5.
- 0.0095785 prot_A0A087WXM9 [extracellular] + pmet_HMR_2969 [endoplasmic reticulum] -> 9-eicosenoyl-CoA [endoplasmic reticulum] + AMP [endoplasmic reticulum] + PPi [endoplasmic reticulum]. (No9), encoded by MEIKIN.
- (8Z,11Z)-eicosadienoyl-CoA + AMP + PPi -> pmet_HMR_2970 in the endoplasmic reticulum. (arm), encoded by ACSL4 or ACSBG1 or ACSL3 or ACSBG2 or SLC27A2 or ACSL1 or ACSL6 or ACSL5 or MEIKIN.
- 0.00023148 prot_O60488 [extracellular] + pmet_HMR_2970 [endoplasmic reticulum] -> 8,11-eicosadienoic acid [endoplasmic reticulum] + ATP [endoplasmic reticulum] + CoA [endoplasmic reticulum]. (No1), encoded by ACSL4.
- 8,11-eicosadienoic acid + ATP + CoA -> pmet_HMR_2970_REV in the endoplasmic reticulum. (reversible) (arm), encoded by ACSL4 or ACSBG1 or ACSL3 or ACSBG2 or SLC27A2 or ACSL1 or ACSL6 or ACSL5 or MEIKIN.
- 0.0095785 prot_O60488 [extracellular] + pmet_HMR_2970_REV [endoplasmic reticulum] -> (8Z,11Z)-eicosadienoyl-CoA [endoplasmic reticulum] + AMP [endoplasmic reticulum] + PPi [endoplasmic reticulum]. (reversible) (No1), encoded by ACSL4.